Pathway: Arginine and proline metabolism - Nocardioides sp. QY071
KEGG pathway nocq00330
Organism: Nocardioides sp. QY071 (Prokaryotes > Bacteria > Actinomycetota > Nocardioides)
Genes are placed on KEGG's reference pathway by orthology. The organism may not use every step.
Only part of this genome's gene assignments is listed here.
Class: Metabolism > Amino acid metabolism

Proline metabolism (module M00972, complete in this genome)
1. L-Ornithine <=> L-Glutamate 5-semialdehyde. L-Ornithine + 2-Oxoglutarate <=> L-Glutamate 5-semialdehyde + L-Glutamate (R00667, EC 2.6.1.13). Catalysed by ornithine--oxo-acid transaminase: rocD (QI633_00460).
2. L-Glutamate 5-semialdehyde <=> (S)-1-Pyrroline-5-carboxylate. L-Glutamate 5-semialdehyde <=> (S)-1-Pyrroline-5-carboxylate + H2O (R03314). Non-enzymatic.
3. (S)-1-Pyrroline-5-carboxylate <=> L-Proline. L-Proline + NAD+ <=> (S)-1-Pyrroline-5-carboxylate + NADH + H+ (R01248, EC 1.5.1.2). Catalysed by pyrroline-5-carboxylate reductase: proC (QI633_01410), proC (QI633_02390). Alternatively: L-Proline + NADP+ <=> (S)-1-Pyrroline-5-carboxylate + NADPH + H+ (R01251, EC 1.5.1.2). Catalysed by pyrroline-5-carboxylate reductase: proC.
4. L-Proline => (S)-1-Pyrroline-5-carboxylate. Reaction R01253.

Further reactions
  N-Acetylputrescine => N4-Acetylaminobutanal. N-Acetylputrescine + H2O + Oxygen <=> N4-Acetylaminobutanal + Ammonia + Hydrogen peroxide (R04025, EC 1.4.3.4). Catalysed by monoamine oxidase: QI633_03760.
  L-Glutamate => L-Glutamyl 5-phosphate. ATP + L-Glutamate <=> ADP + L-Glutamyl 5-phosphate (R00239, EC 2.7.2.11). Catalysed by glutamate 5-kinase: proB (QI633_07270).
  L-Glutamate 5-semialdehyde => L-Glutamate. L-Glutamate 5-semialdehyde + NADP+ + H2O <=> L-Glutamate + NADPH + H+ (R13148, EC 1.2.1.88). Catalysed by 1-pyrroline-5-carboxylate dehydrogenase: pruA (QI633_17300).
  4-Guanidinobutanamide => 4-Guanidinobutanoate. 4-Guanidinobutanamide + H2O <=> 4-Guanidinobutanoate + Ammonia (R03180, EC 3.5.1.4). Catalysed by amidase: QI633_02985, QI633_05720, QI633_17975.
  N-Methylhydantoin <=> N-Carbamoylsarcosine. ATP + N-Methylhydantoin + 2 H2O <=> ADP + Orthophosphate + N-Carbamoylsarcosine (R03187, EC 3.5.2.14). Catalysed by N-methylhydantoinase A: QI633_24230; N-methylhydantoinase B: QI633_24225.
  L-Glutamate 5-semialdehyde => L-Glutamate. L-Glutamate 5-semialdehyde + NAD+ + H2O <=> L-Glutamate + NADH + H+ (R00245, EC 1.2.1.88). Catalysed by 1-pyrroline-5-carboxylate dehydrogenase: pruA.
  (S)-1-Pyrroline-5-carboxylate => L-Glutamate. (S)-1-Pyrroline-5-carboxylate + NAD+ + 2 H2O <=> L-Glutamate + NADH + H+ (R00707, EC 1.2.1.88). Catalysed by 1-pyrroline-5-carboxylate dehydrogenase: pruA.
  L-1-Pyrroline-3-hydroxy-5-carboxylate => Hydroxyproline. Hydroxyproline + NAD+ <=> L-1-Pyrroline-3-hydroxy-5-carboxylate + NADH + H+ (R03291, EC 1.5.1.2). Catalysed by pyrroline-5-carboxylate reductase: proC.
  L-1-Pyrroline-3-hydroxy-5-carboxylate => Hydroxyproline. Hydroxyproline + NADP+ <=> L-1-Pyrroline-3-hydroxy-5-carboxylate + NADPH + H+ (R03293, EC 1.5.1.2). Catalysed by pyrroline-5-carboxylate reductase: proC.
  L-4-Hydroxyglutamate semialdehyde => L-erythro-4-Hydroxyglutamate. L-erythro-4-Hydroxyglutamate + NADH + H+ <=> L-4-Hydroxyglutamate semialdehyde + NAD+ + H2O (R05051, EC 1.2.1.88). Catalysed by 1-pyrroline-5-carboxylate dehydrogenase: pruA.
  L-1-Pyrroline-3-hydroxy-5-carboxylate => L-erythro-4-Hydroxyglutamate. L-1-Pyrroline-3-hydroxy-5-carboxylate + NAD+ + 2 H2O <=> L-erythro-4-Hydroxyglutamate + NADH + H+ (R04444, EC 1.2.1.88). Catalysed by 1-pyrroline-5-carboxylate dehydrogenase: pruA.
  L-1-Pyrroline-3-hydroxy-5-carboxylate => L-erythro-4-Hydroxyglutamate. L-1-Pyrroline-3-hydroxy-5-carboxylate + NADP+ + 2 H2O <=> L-erythro-4-Hydroxyglutamate + NADPH + H+ (R04445, EC 1.2.1.88). Catalysed by 1-pyrroline-5-carboxylate dehydrogenase: pruA.

Other genes on the map
  speB (QI633_10055): guanidinobutyrase / D-arginase [K25365; EC 3.5.3.7, 3.5.3.10]
  speB (QI633_15090): guanidinobutyrase / D-arginase [K25365; EC 3.5.3.7, 3.5.3.10]

Modules complete in this genome
  Proline biosynthesis, glutamate => proline (M00015)
  Proline metabolism (M00972)
